SRR9222043.asm1 (Gibbons-Lab/2021_microbiome_course_data): Transport, extracellular
Organism: an organism or community that the file does not name
49 reactions and 30 genes.
The model file names no subsystems; reactions are grouped by the subsystem or pathway that their identifiers have in BiGG, VMH, KEGG or MetaCyc, so a group may be only a fragment of its pathway.

1. Assumed Passive Diffusion into Extracellular Space (12PPDRte)
   (R)-Propane-1,2-diol [cytosol] <-> (R)-Propane-1,2-diol [extracellular space]

2. L arabinitol transport via passive diffusion (ABTt)
   L Arabinitol [extracellular space] <-> L Arabinitol [cytosol]

3. 4 aminobutyrate reversible transport in via proton symport (ABUTt2r)
   4-Aminobutanoate [extracellular space] + H+ [extracellular space] -> 4-Aminobutanoate [cytosol] + H+ [cytosol]
   Genes: k141_10_7

4. Acetaldehyde reversible transport (ACALDt)
   Acetaldehyde [extracellular space] <-> Acetaldehyde [cytosol]
   Genes: none (spontaneous)

5. N-acetyl-D-mannosamine transport via PTS (ACMANApts)
   N-Acetyl-D-mannosamine [extracellular space] + Phosphoenolpyruvate [cytosol] -> N-Acetyl-D-mannosamine 6-phosphate [cytosol] + Pyruvate [cytosol]
   Genes: k141_184_14 or (k141_194_6 and k141_194_7)

6. L alanine reversible transport via proton symport (ALAt2r)
   L-Alanine [extracellular space] + H+ [extracellular space] -> L-Alanine [cytosol] + H+ [cytosol]
   Genes: k141_10_7 or k141_82_11

7. Alanine-Sodium symporter (ALAt4)
   L-Alanine [extracellular space] + Sodium [extracellular space] -> L-Alanine [cytosol] + Sodium [cytosol]
   Genes: k141_64_16 or k141_82_11

8. L arganine reversible transport via proton symport (ARGt2r)
   L-Arginine [extracellular space] + H+ [extracellular space] -> L-Arginine [cytosol] + H+ [cytosol]
   Genes: k141_10_7 or k141_64_16

9. ARGtiDF (ARGt5r)
   L-Arginine [extracellular space] <-> L-Arginine [cytosol]
   Genes: k141_64_16

10. Benzoate transport (diffusion) (BZt)
   Benzoate [extracellular space] <-> Benzoate [cytosol]
   Genes: none (spontaneous)

11. CAATPS
   ATP [cytosol] + 2 Calcium [cytosol] + H2O [cytosol] -> ADP [cytosol] + 2 Calcium [extracellular space] + H+ [extracellular space] + Phosphate [cytosol]
   Genes: k141_164_8

12. Choline transport via proton symport (CHLt2)
   Choline [extracellular space] + H+ [extracellular space] -> Choline [cytosol] + H+ [cytosol]
   Genes: k141_81_4

13. CO2 transporter via diffusion (CO2t)
   CO2 [extracellular space] <-> CO2 [cytosol]
   Genes: none (spontaneous)

14. Cytidine transport in via sodium symport (CYTDt4)
   Cytidine [extracellular space] + Sodium [extracellular space] -> Cytidine [cytosol] + Sodium [cytosol]
   Genes: k141_178_58

15. Deoxyadenosine transport in via proton symport (DADNt2)
   Deoxyadenosine [extracellular space] + H+ [extracellular space] -> Deoxyadenosine [cytosol] + H+ [cytosol]
   Genes: k141_178_58

16. Deoxycytidine transport in via proton symport (DCYTt2)
   Deoxycytidine [extracellular space] + H+ [extracellular space] -> Deoxycytidine [cytosol] + H+ [cytosol]
   Genes: k141_178_58

17. Deoxyguanosine transport in via proton symport (DGSNt2)
   Deoxyguanosine [extracellular space] + H+ [extracellular space] -> Deoxyguanosine [cytosol] + H+ [cytosol]
   Genes: k141_178_58

18. Deoxyinosine transport in via proton symport (DINSt2)
   Deoxyinosine [extracellular space] + H+ [extracellular space] -> Deoxyinosine [cytosol] + H+ [cytosol]
   Genes: k141_178_58

19. Deoxyribose transport via ABC system (DRIBabc)
   ATP [cytosol] + Deoxyribose [extracellular space] + H2O [cytosol] -> ADP [cytosol] + Deoxyribose [cytosol] + H+ [cytosol] + Phosphate [cytosol]
   Genes: k141_19_9

20. Deoxyuridine transport in via proton symport (DURIt2)
   Deoxyuridine [extracellular space] + H+ [extracellular space] -> Deoxyuridine [cytosol] + H+ [cytosol]
   Genes: k141_178_58

21. Iron  II  transport (FE2t)
   Fe2+ [extracellular space] -> Fe2+ [cytosol]
   Genes: k141_45_69 or k141_45_70

22. Fructose transport via PEP:Pyr PTS (f6p generating) (FRUpts2)
   D-Fructose [extracellular space] + Phosphoenolpyruvate [cytosol] -> D-Fructose 6-phosphate [cytosol] + Pyruvate [cytosol]
   Genes: k141_117_5 or k141_126_51 or (k141_111_18 and k141_126_51) or (k141_111_21 and k141_117_4) or (k141_111_21 and k141_117_5) or (k141_111_20 and k141_117_2 and k141_117_5)

23. L glutamine reversible transport via proton symport (GLNt2r)
   L-Glutamine [extracellular space] + H+ [extracellular space] -> L-Glutamine [cytosol] + H+ [cytosol]
   Genes: k141_10_7

24. Glyceraldehyde facilitated diffusion (GLYALDt)
   D-Glyceraldehyde [extracellular space] <-> D-Glyceraldehyde [cytosol]
   Genes: k141_115_15

25. Glycolate transport via diffusion (GLYCLTt)
   Glycolate [extracellular space] <-> Glycolate [cytosol]

26. Glycerol transport via channel (GLYCt)
   Glycerol [cytosol] <-> Glycerol [extracellular space]
   Genes: k141_115_15

27. Glycine reversible transport via proton symport (GLYt2r)
   Glycine [extracellular space] + H+ [extracellular space] -> Glycine [cytosol] + H+ [cytosol]
   Genes: k141_10_7 or k141_82_11

28. Guanine reversible transport via proton symport (GUAt2r)
   Guanine [extracellular space] + H+ [extracellular space] -> Guanine [cytosol] + H+ [cytosol]
   Genes: k141_178_51

29. H2O transport via diffusion (H2Ot)
   H2O [extracellular space] <-> H2O [cytosol]
   Genes: k141_115_15 (can also be spontaneous)

30. Hypoxanthine reversible transport via proton symport (HXANt2r)
   H+ [extracellular space] + Hypoxanthine [extracellular space] -> H+ [cytosol] + Hypoxanthine [cytosol]
   Genes: k141_178_51

31. Potassium reversible transport  via proton symport (Kt2r)
   H+ [extracellular space] + Potassium [extracellular space] -> H+ [cytosol] + Potassium [cytosol]
   Genes: k141_45_118 or (k141_45_118 and k141_8_15) or (k141_80_22 and k141_8_15)

32. L lysine reversible transport via proton symport (LYSt2r)
   H+ [extracellular space] + L-Lysine [extracellular space] -> H+ [cytosol] + L-Lysine [cytosol]
   Genes: k141_10_7

33. LYStiDF (LYSt5r)
   L-Lysine [extracellular space] <-> L-Lysine [cytosol]
   Genes: k141_10_7 or k141_64_16

34. Maltotetraose transport via ABC system (MALTTTRabc), EC 3.6.3
   ATP [cytosol] + H2O [cytosol] + Maltotetraose [extracellular space] -> ADP [cytosol] + H+ [cytosol] + Maltotetraose [cytosol] + Phosphate [cytosol]
   Genes: k141_184_3

35. Methanol diffusion (MEOHt2)
   Methanol [extracellular space] <-> Methanol [cytosol]

36. Sodium proton antiporter  HNA is 11 (NAt3_1)
   H+ [extracellular space] + Sodium [cytosol] -> H+ [cytosol] + Sodium [extracellular space]
   Genes: k141_98_8

37. Ammonia reversible transport (NH4t)
   Ammonium [extracellular space] <-> Ammonium [cytosol]
   Genes: k141_115_15 or k141_45_73

38. Octadecenoate  n C181  transport in via uniport (OCDCEAt)
   Octadecenoate (n-C18:1) [extracellular space] <-> Octadecenoate (n-C18:1) [cytosol]

39. Phenylacetaldehyde transport  extracellular (PACALDt)
   Phenylacetaldehyde [cytosol] <-> Phenylacetaldehyde [extracellular space]

40. L proline reversible transport via proton symport (PROt2r)
   H+ [extracellular space] + L-Proline [extracellular space] -> H+ [cytosol] + L-Proline [cytosol]
   Genes: k141_111_23 or k141_21_23

41. Spermidine transport in via proton antiport (SPMDt3i)
   H+ [extracellular space] + Spermidine [cytosol] -> H+ [cytosol] + Spermidine [extracellular space]

42. Thymidine transport in via sodium symport (THMDt4)
   Sodium [extracellular space] + Thymidine [extracellular space] -> Sodium [cytosol] + Thymidine [cytosol]
   Genes: k141_178_58

43. Uridine transport in via proton symport (URIt2)
   H+ [extracellular space] + Uridine [extracellular space] -> H+ [cytosol] + Uridine [cytosol]
   Genes: k141_178_58

44. Xanthosine transport in via proton symport (XTSNt2)
   H+ [extracellular space] + Xanthosine [extracellular space] -> H+ [cytosol] + Xanthosine [cytosol]

45. D xylose reversible transport (XYLt)
   D-Xylose [extracellular space] <-> D-Xylose [cytosol]
   Genes: k141_88_19 or (k141_111_21 and k141_117_5)

46. Major Facilitator(MFS) TCDB:2.A.1.44.1 (r2535)
   L-Homoserine [extracellular space] <-> L-Homoserine [cytosol]

47. Ornithine transport via diffusion (ORNt)
   Ornithine [extracellular space] <-> Ornithine [cytosol]
   Genes: k141_64_16

48. Putrescine/ornithine antiporter (PTRCORNt7)
   Ornithine [cytosol] + Putrescine [extracellular space] <-> Ornithine [extracellular space] + Putrescine [cytosol]
   Genes: k141_64_16

49. Orntithine reversible transport in via proton symport (ORNt2r)
   H+ [extracellular space] + Ornithine [extracellular space] -> H+ [cytosol] + Ornithine [cytosol]
   Genes: k141_10_7

Genes: k141_10_7, k141_184_14, k141_194_6, k141_194_7, k141_82_11, k141_64_16, k141_164_8, k141_81_4, k141_178_58, k141_19_9, k141_45_69, k141_45_70, k141_117_5, k141_126_51, k141_111_18, k141_111_21, k141_117_4, k141_111_20, k141_117_2, k141_115_15, k141_178_51, k141_45_118, k141_8_15, k141_80_22, k141_184_3, k141_98_8, k141_45_73, k141_111_23, k141_21_23, k141_88_19